Transport, Outer Membrane in Lactiplantibacillus plantarum WCFS1
Subsystem of CA2 (SystemsBioinformatics/pub-data), a genome-scale metabolic model of Lactiplantibacillus plantarum WCFS1. It holds 7 reactions and 1 gene.
The model file names no subsystems; reactions are grouped by the subsystem or pathway that their identifiers have in BiGG, VMH, KEGG or MetaCyc, so a group may be only a fragment of its pathway.

1. Benzyl alcohol transport via diffusion (extraorganism to periplasm)
   Benzyl alcohol [periplasm] <-> Benzyl alcohol [extracellular space]
   Note: MetaNetX (MNX) Equation: MNXR29416

2. Benzoate transport via diffusion (extracellular to periplasm)
   Benzoate [extracellular space] <-> Benzoate [periplasm]
   Note: MetaNetX (MNX) Equation: MNXR990

3. 4-hydroxyphenylacetate transport via diffusion (extracellular to periplasm)
   4-Hydroxyphenylacetate [extracellular space] <-> 4-Hydroxyphenylacetate [periplasm]
   Genes: lp_2606
   Note: MetaNetX (MNX) Equation: MNXR69251

4. KDO(2)-lipid IV A transport via vector (periplasm to extracellular)
   KDO(2)-lipid IV(A) [periplasm] -> KDO(2)-lipid IV(A) [extracellular space]
   Note: MetaNetX (MNX) Equation: MNXR3144

5. Maltohexaose transport via diffusion (extracellular to periplasm) irreversible
   Maltohexaose [extracellular space] -> Maltohexaose [periplasm]
   Note: MetaNetX (MNX) Equation: MNXR55688

6. Nitrogen exchange, diffusion (extra-organism to periplasm)
   Nitrogen [extracellular space] <-> Nitrogen [periplasm]
   Note: MetaNetX (MNX) Equation: MNXR3686

7. Uridine transport via diffusion (extracellular to periplasm)
   Uridine [extracellular space] <-> Uridine [periplasm]
   Note: MetaNetX (MNX) Equation: MNXR5309